Cardiolipin Biosynthesis CL(i-13:0/a-21:0/i-12:0/a-25:0) (SMP0056347, PW057265)

Organism: Homo sapiens
Category: Disease

Summary
Cardiolipin (CL) is an important component of the inner mitochondrial membrane where it constitutes about 20% of the total lipid composition. It is essential for the optimal function of numerous enzymes that are involved in mitochondrial energy metabolism. (Wikipedia) Cardiolipin biosynthesis occurs mainly in the mitochondria, but there also exists an alternative synthesis route for CDP-diacylglycerol that takes place in the endoplasmic reticulum. This second route may supplement this pathway. All membrane-localized enzymes are coloured dark green in the image. First, dihydroxyacetone phosphate (or glycerone phosphate) from glycolysis is used by the cytosolic enzyme glycerol-3-phosphate dehydrogenase [NAD(+)] to synthesize sn-glycerol 3-phosphate. Second, the mitochondrial outer membrane enzyme glycerol-3-phosphate acyltransferase esterifies an acyl-group to the sn-1 position of sn-glycerol 3-phosphate to form 1-acyl-sn-glycerol 3-phosphate (lysophosphatidic acid or LPA). Third, the enzyme 1-acyl-sn-glycerol-3-phosphate acyltransferase converts LPA into phosphatidic acid (PA or 1,2-diacyl-sn-glycerol 3-phosphate) by esterifying an acyl-group to the sn-2 position of the glycerol backbone. PA is then transferred to the inner mitochondrial membrane to continue cardiolipin synthesis. Fourth, magnesium-dependent phosphatidate cytidylyltransferase catalyzes the conversion of PA into CDP-diacylglycerol. Fifth, CDP-diacylglycerol--glycerol-3-phosphate 3-phosphatidyltransferase synthesizes phosphatidylglycerophosphate (PGP). Sixth, phosphatidylglycerophosphatase and protein-tyrosine phosphatase dephosphorylates PGP to form phosphatidylglycerol (PG). Last, cardiolipin synthase catalyzes the synthesis of cardiolipin by transferring a phosphatidyl group from a second CDP-diacylglycerol to PG. It requires a divalent metal cation cofactor. Newly synthesized cardiolipins undergo remodeling, a process carried out by the enzyme tafazzin. A mutated tafazzin gene disrupts this post-synthetic remodeling and causes Barth syndrome (BTHS), an X-linked human disease (PMID: 16973164). BTHS patients seem to lack acyl specificity and consequently, many potential cardiolipin species can exist (PMID: 16226238).

Steps
1. NADH + Dihydroxyacetone phosphate + Hydrogen Ion => NAD + Glycerol 3-phosphate; catalysed by Glycerol-3-phosphate dehydrogenase [NAD(+)], cytoplasmic (GPD1)
2. Isotridecanoyl-CoA + Glycerol 3-phosphate => Coenzyme A + LPA(i-13:0/0:0); catalysed by Glycerol-3-phosphate acyltransferase 1, mitochondrial (GPAM)
3. LPA(i-13:0/0:0) + Anteisoheneicosanoyl-CoA => Coenzyme A + PA(i-13:0/a-21:0); catalysed by 1-acyl-sn-glycerol-3-phosphate acyltransferase epsilon (AGPAT5)
4. Cytidine triphosphate + PA(i-13:0/a-21:0) => Pyrophosphate + CDP-DG(i-13:0/a-21:0); catalysed by Phosphatidate cytidylyltransferase 2 (CDS2); EC 2.7.7.41
5. CDP-DG(i-13:0/a-21:0) + Glycerol 3-phosphate => Cytidine monophosphate + PGP(i-13:0/a-21:0); catalysed by CDP-diacylglycerol--glycerol-3-phosphate 3-phosphatidyltransferase, mitochondrial (PGS1); EC 2.7.8.5
6. PGP(i-13:0/a-21:0) + Water => PG(i-13:0/a-21:0) + Phosphate; catalysed by Phosphatidylglycerophosphatase and protein-tyrosine phosphatase 1 (PTPMT1)
7. PG(i-13:0/a-21:0) + CDP-DG(i-12:0/a-25:0) => Cytidine monophosphate + CL(i-13:0/a-21:0/i-12:0/a-25:0); catalysed by Cardiolipin synthase (CRLS1)

Linked pathways
Glycolysis via Dihydroxyacetone phosphate

Proteins
Phosphatidate cytidylyltransferase 2 (CDS2, O95674); Cardiolipin synthase (CRLS1, Q9UJA2); CDP-diacylglycerol--glycerol-3-phosphate 3-phosphatidyltransferase, mitochondrial (PGS1, Q32NB8); Glycerol-3-phosphate acyltransferase 1, mitochondrial (GPAM, Q9HCL2); Glycerol-3-phosphate dehydrogenase [NAD(+)], cytoplasmic (GPD1, P21695); Phosphatidylglycerophosphatase and protein-tyrosine phosphatase 1 (PTPMT1, Q8WUK0); 1-acyl-sn-glycerol-3-phosphate acyltransferase epsilon (AGPAT5, Q9NUQ2)

Metabolites
Anteisoheneicosanoyl-CoA; CDP-DG(i-12:0/a-25:0); CDP-DG(i-13:0/a-21:0); CL(i-13:0/a-21:0/i-12:0/a-25:0); Coenzyme A; Cytidine monophosphate; Cytidine triphosphate; Dihydroxyacetone phosphate; Glycerol 3-phosphate; Hydrogen Ion; Isotridecanoyl-CoA; LPA(i-13:0/0:0); NAD; NADH; PA(i-13:0/a-21:0); PG(i-13:0/a-21:0); PGP(i-13:0/a-21:0); Phosphate; Pyrophosphate; Water

References
PMID 16678169, PMID 21173190, PMID 22409430, PMID 18238778, PMID 16460752, PMID 24549054, PMID 7772607, PMID 14702039, PMID 17974005